MetaCyc:5-deoxystrigol biosynthesis in an organism or community that the file does not name
Subsystem of Model Exported from COBRA Toolbox (emilpaulitz/PCM), a genome-scale metabolic model of an organism or community that the file does not name. It holds 6 reactions and 3 genes.

1. beta-carotene 9-cis-all-trans isomerase
   beta-Carotene -> 9-cis-beta-Carotene  (chloroplast)
   Genes: At1g03055

2. beta-carotene 9-cis-all-trans isomerase (reversible)
   9-cis-beta-Carotene -> beta-Carotene  (chloroplast)
   Genes: At1g03055

3. 9-cis-beta-carotene:O2 oxidoreductase (9',10'-cleaving)
   O2, oxygen + 9-cis-beta-Carotene -> beta-Ionone + 9-cis-10'-Apo-beta-carotenal  (chloroplast)
   Genes: At2g44990

4. 9-cis-beta-carotene:O2 oxidoreductase (9',10'-cleaving) (reversible)
   beta-Ionone + 9-cis-10'-Apo-beta-carotenal -> O2, oxygen + 9-cis-beta-Carotene  (chloroplast)
   Genes: At2g44990

5. 9-cis-10'-apo-beta-carotenal:O2 oxidoreductase (14,15-cleaving, carlactone-forming)
   2 O2, oxygen + 9-cis-10'-Apo-beta-carotenal -> Carlactone + (2E,4E,6E)-7-Hydroxy-4-methylhepta-2,4,6-trienal  (chloroplast)
   Genes: At4g32810

6. 9-cis-10'-apo-beta-carotenal:O2 oxidoreductase (14,15-cleaving, carlactone-forming) (reversible)
   Carlactone + (2E,4E,6E)-7-Hydroxy-4-methylhepta-2,4,6-trienal -> 2 O2, oxygen + 9-cis-10'-Apo-beta-carotenal  (chloroplast)
   Genes: At4g32810